output_orthofinder_from_ec042 (PaulineGHG/aucomana): Reactions with no subsystem (part 3 of 3)
Organism: an organism or community that the file does not name
511 reactions and 544 genes.

reaction | equation | compartment | EC | gene rule | PMID
RXN-20483: quinate/shikimate dehydrogenase | L-quinate + NAD+ → 3-dehydroquinate + NADH + H+ | cytosol | - | c2087 | -
RXN-20557: glycerophosphoryl diester phosphodiesterase | an sn-glycero-3-phospho-N-(acyl)ethanolamine + H2O → an N-acylethanolamine + sn-glycerol 3-phosphate + H+ | cytosol | - | (c2780) or (c4238) | -
RXN-20673: 3-dehydroquinate synthase | 3-deoxy-D-arabino-heptulosonate 7-phosphate → 3-deoxy-D-arabino-heptulopyranuronate 7-phosphate | cytosol | - | c4159 | -
RXN-20674: 3-dehydroquinate synthase | 3-deoxy-D-arabino-heptulopyranuronate 7-phosphate → 3-dehydroquinate + phosphate | cytosol | - | c4159 | -
RXN-20762: tRNA 2-selenouridine synthase | a 5-carboxymethylaminomethyl-2-thiouridine34 in tRNA + geranyl diphosphate + selenophosphate + H2O → a 5-carboxymethylaminomethyl-2-selenouridine34 in tRNA + (2E)-3,7-dimethylocta-2,6-diene-1-thiol + diphosphate + phosphate | cytosol | - | c0618 | -
RXN-20894: beta-lactamase | ampicillin + H2O → (4S)-2-[(S)-[(2R)-2-amino-2-phenylacetamido](carboxylato)methyl]-5,5-dimethyl-1,3-thiazolidine-4-carboxylate + H+ | cytosol | - | c5238 | -
RXN-20895: putative amino acid racemase | L-leucine ⇌ D-leucine | cytosol | - | c3537 | -
RXN-20913: subunit of palmitoyl transferase for Lipid A | a 1-palmitoyl-2-acyl-phosphatidylserine + lipid A-core oligosaccharide (E. coli K-12 core type) → a hepta-acylated core oligosaccharide lipid A (E. coli K-12 type) + a 2-acyl-1-lyso-phosphatidylserine | cytosol | - | c0713 | -
RXN-20914: subunit of palmitoyl transferase for Lipid A | a 1-palmitoyl-2-acyl-phosphatidylethanolamine + lipid A-core oligosaccharide (E. coli K-12 core type) → a hepta-acylated core oligosaccharide lipid A (E. coli K-12 type) + a 2-acyl-1-lyso-phosphatidylethanolamine | cytosol | - | c0713 | -
RXN-20915: subunit of palmitoyl transferase for Lipid A | a 1-palmitoyl-2-acyl-phosphatidylglycerol + lipid A-core oligosaccharide (E. coli K-12 core type) → a hepta-acylated core oligosaccharide lipid A (E. coli K-12 type) + a 2-acyl-1-lyso-phosphatidylglycerol | cytosol | - | c0713 | -
RXN-20916: subunit of palmitoyl transferase for Lipid A | a 1-palmitoyl-2-acyl-sn-glycerol 3-phosphate + lipid A-core oligosaccharide (E. coli K-12 core type) → a hepta-acylated core oligosaccharide lipid A (E. coli K-12 type) + a 2-acyl-sn-glycerol 3-phosphate | cytosol | - | c0713 | -
RXN-20918: subunit of palmitoyl transferase for Lipid A | a 1-palmitoyl-2-acyl-sn-glycero-3-phosphocholine + α-D-Kdo-(2→4)-α-D-Kdo-(2→6)-lipid A (E. coli) → a 2-acyl-sn-glycero-3-phosphocholine + hepta-acylated Kdo2 lipid A (E. coli) | cytosol | - | c0713 | -
RXN-16225: lysophospholipase L2 | a 2-acyl-sn-glycero-3-phosphocholine + H2O → a carboxylate + sn-glycero-3-phosphocholine + H+ | cytosol | - | c4747 | -
RXN-20919: subunit of palmitoyl transferase for Lipid A | 1,2-dipalmitoyl-phosphatidylserine + lipid IVA (E. coli) → lipid IVB + 2-palmitoyl-sn-glycero-3-phosphoserine | cytosol | - | c0713 | -
RXN-20994: 2,4-dienoyl-CoA reductase [NADPH] | a (2E,4E)-2,4-dienoyl-CoA + NADPH + H+ → a (2E)-2-enoyl-CoA + NADP+ | cytosol | - | c3839 | -
RXN-20995: 2,4-dienoyl-CoA reductase [NADPH] | a (2E,4Z)-2,4-dienoyl-CoA + NADPH + H+ → a (2E)-2-enoyl-CoA + NADP+ | cytosol | - | c3839 | -
RXN-21069: lysophospholipase L2 | a lyso-phospholipid + H2O → a carboxylate + a glycerophosphodiester + H+ | cytosol | - | c4747 | -
RXN-21262: anaerobic ribonucleoside-triphosphate reductase | ATP + a reduced thioredoxin → dATP + an oxidized thioredoxin + H2O | cytosol | - | c5337 | -
RXN-21263: anaerobic ribonucleoside-triphosphate reductase | GTP + a reduced thioredoxin → dGTP + an oxidized thioredoxin + H2O | cytosol | - | c5337 | -
RXN-21266: formamidopyrimidine-DNA glycosylase | a purine base lesion in DNA + H2O → a [DNA]-nucleotide-3'-phosphate + a 5'-phospho-[DNA] + 4-oxo-2-pentenal + a modified nucleobase | cytosol | - | c4459 | -
RXN-21350: endonuclease V | a deoxyinosine in DNA + H2O → a deoxyinosine-[DNA]-3'-hydroxyl + a 5'-phospho-[DNA] + H+ | cytosol | - | c4955 | -
RXN-21432: Beta-hexosaminidase | N-acetyl-β-D-glucosaminyl-(1 → 4)-N-acetyl-β-D-muramate + H2O → N-acetyl-β-D-glucosamine + N-acetyl-D-muramate | cytosol | - | c1380 | -
RXN-21526: porphobilinogen deaminase | a holo-[hydroxymethylbilane synthase] + porphobilinogen → a holo [hydroxymethylbilane synthase] ES intermediate + ammonium | cytosol | - | c4724 | -
RXN-21527: porphobilinogen deaminase | a holo [hydroxymethylbilane synthase] ES intermediate + porphobilinogen → a [hydroxymethylbilane synthase] ES2 intermediate + ammonium | cytosol | - | c4724 | -
RXN-21604: putative aldehyde ferredoxin oxidoreductase | crotonaldehyde + H2O + 2 an oxidized ferredoxin [iron-sulfur] cluster → crotonate + 3 H+ + 2 a reduced ferredoxin [iron-sulfur] cluster | cytosol | - | c2067 | -
RXN-21606: putative aldehyde ferredoxin oxidoreductase | 1-propanal + H2O + 2 an oxidized ferredoxin [iron-sulfur] cluster → 2 a reduced ferredoxin [iron-sulfur] cluster + propanoate + 3 H+ | cytosol | - | c2067 | -
RXN-21607: putative aldehyde ferredoxin oxidoreductase | glutaraldehyde + H2O + 2 an oxidized ferredoxin [iron-sulfur] cluster → glutarate semialdehyde + 2 a reduced ferredoxin [iron-sulfur] cluster + 3 H+ | cytosol | - | c2067 | -
RXN-22001: nitric oxide reductase FlRd-NAD(+) reductase | NADH + 2 an oxidized flavorubredoxin → NAD+ + 2 a reduced flavorubredoxin + H+ | cytosol | - | c3267 | -
RXN-7561: ornithine N-succinyltransferase | succinyl-CoA + L-ornithine → H+ + N2-succinyl-L-ornithine + coenzyme A | cytosol | - | c2147 | -
RXN-7919: probable hydroxyacylglutathione hydrolase | S-(2-hydroxyacyl)glutathione + H2O → glutathione + a 2-hydroxy carboxylate + H+ | cytosol | - | c0249 | -
RXN-8001: histidinol dehydrogenase | histidinol + 2 NAD+ + H2O → L-histidine + 2 NADH + 3 H+ | cytosol | - | c2547 | -
RXN-8643: probable tartrate dehydrogenase/decarboxylase (D-malate dehydrogenase [decarboxylating]) | meso-tartrate + NAD+ ⇌ H+ + 2-hydroxy-3-oxosuccinate + NADH | cytosol | - | c2207 | -
TARTRATE-DEHYDROGENASE-RXN: probable tartrate dehydrogenase/decarboxylase (D-malate dehydrogenase [decarboxylating]) | NAD+ + L-tartrate ⇌ H+ + NADH + 2-hydroxy-3-oxosuccinate | cytosol | - | c2207 | -
RXN-8668: peptide methionine sulfoxide reductase | a protein-L-methionine-(S)-S-oxide + a reduced thioredoxin → a [protein]-L-methionine + an oxidized thioredoxin + H2O | cytosol | - | c5317 | -
RXN-9023: 4-alpha-glucanotransferase | an α-limit dextrin ⇌ a α-limit dextrin with short branches | cytosol | - | c4193 | -
RXN-9387: putative Asp/Glu/Hydantoin racemase | (5R)-5-benzyl-hydantoin ⇌ (5S)-5-benzyl-hydantoin | cytosol | - | c3437 | -
RXN-9781: putative Asp/Glu/Hydantoin racemase | a D-5-monosubstituted hydantoin ⇌ an L-5-monosubstituted hydantoin | cytosol | - | c3437 | -
RXN0-1061: ATPase (regulatory ATPase variant A) | an unfolded protein + ATP + H2O → a protein + ADP + phosphate + H+ | cytosol | - | c4674 | -
3.4.21.102-RXN: tail-specific protease | a protein + H2O → 2 a peptide + 2 H+ | cytosol | - | c2239 | -
3.4.21.107-RXN: protease Do precursor | H2O + a protein → 2 a peptide + 2 H+ | cytosol | - | c0197 | -
3.4.21.53-RXN: ATP-dependent protease La | a protein + H2O → 2 a peptide + 2 H+ | cytosol | - | c0555 | -
3.4.21.87-RXN: outer membrane protein A | H2O + a protein → 2 a peptide | cytosol | - | c1093 | -
3.4.21.92-RXN: ATP-dependent clp protease proteolytic subunit | a protein + ATP + 2 H2O → 2 a peptide + ADP + phosphate + 3 H+ | cytosol | - | c0553 | -
3.4.24.11-RXN: putative prophage endopeptidase | H2O + a protein → 2 a peptide + 2 H+ | cytosol | - | c1437 | -
3.4.24.55-RXN: protease III precursor (pitrilysin) | a protein + H2O → 2 a peptide + 2 H+ | cytosol | - | c3415 | -
RXN0-1081: tRNA-specific adenosine deaminase | H+ + an adenosine34 in [tRNAArg2] + H2O → an inosine34 in [tRNAArg2] + ammonium | cytosol | - | c3082 | -
RXN0-1141: lipoate--GcvH protein ligase | [glycine cleavage system lipoyl-carrier protein]-L-lysine + ATP + (R)-lipoate → AMP + diphosphate + a [glycine-cleavage complex H protein] N6-[(R)-lipoyl]-L-lysine + H+ | cytosol | - | c5471 | -
RXN0-1281: dihydrouridine synthase | a uridine in tRNA + NADPH + H+ → a 5,6-dihydrouridine in tRNA + NADP+ | cytosol | - | (c5018) or (c4026) or (c2672) | -
RXN0-2281: tRNA 2-selenouridine synthase | selenophosphate + a 5-[(methylamino)methyl]-2-thiouridine34 in tRNA + geranyl diphosphate + H2O → a 5-methylaminomethyl-2-selenouridine34 in tRNA + (2E)-3,7-dimethylocta-2,6-diene-1-thiol + diphosphate + phosphate | cytosol | - | c0618 | -
RXN0-2441: puative trans-aconitate methyltransferase | S-adenosyl-L-methionine + trans-aconitate → (E)-3-(methoxycarbonyl)pent-2-enedioate + S-adenosyl-L-homocysteine | cytosol | - | c1942 | -
RXN0-2584: uracil-DNA glycosylase | a uracil in DNA + H2O → an apyrimidinic site in DNA + uracil | cytosol | - | c3105 | -
RXN0-2605: exodeoxyribonuclease V | a double stranded DNA + H2O → a 5'-phosphooligonucleotide | cytosol | - | (c3414) or (c3413) or (c3416) | -
RXN0-2621: excinuclease Cho | DNA with lesion + H2O → DNA without lesion | cytosol | - | c2140 | -
RXN0-2661: A/G-specific adenine glycosylase | DNA with adenine:7,8-dihydro-8-oxoguanine mismatch + H2O → an apurinic site within DNA + adenine | cytosol | - | c3548 | -
RXN0-279: cysteine sulfinate desulfinase | 3-sulfino-L-alanine + H2O → H+ + L-alanine + sulfite | cytosol | - | c3381 | -
RXN0-2943: blue copper oxidase precursor (copper efflux oxidase) | 2,3-dihydroxybenzoate + dioxygen → 2 H+ + 2-carboxymuconate | cytosol | - | c0152 | -
RXN0-2945: blue copper oxidase precursor (copper efflux oxidase) | 4 Cu+ + 4 H+ + dioxygen → 4 Cu2+ + 2 H2O | cytosol | - | c0152 | -
TRANS-RXN-178: copper-transporting P-type ATPase | Cu2+ [cytosol] + ATP [cytosol] + H2O [cytosol] → Cu2+ [extracellular] + ADP [cytosol] + phosphate [cytosol] + H+ [cytosol] | several | - | c0604 | -
RXN0-301: N-methyl-L-tryptophan oxidase | dioxygen + H2O + N-methyl-L-tryptophan → hydrogen peroxide + formaldehyde + L-tryptophan | cytosol | - | c1326 | -
RXN-21602: putative aldehyde ferredoxin oxidoreductase | formaldehyde + H2O + 2 an oxidized ferredoxin [iron-sulfur] cluster → formate + 3 H+ + 2 a reduced ferredoxin [iron-sulfur] cluster | cytosol | - | c2067 | -
RXN0-307: NADH oxidoreductase | an oxidized hybrid-cluster protein + NADH → a reduced hybrid-cluster protein + NAD+ | cytosol | - | c1005 | -
RXN0-3241: isoaspartyl dipeptidase | β-aspartyl dipeptide + H2O → L-aspartate + a proteinogenic amino acid | cytosol | - | c5408 | -
RXN0-3261: alkaline phosphatase isozyme conversion protein | a [protein] with an N-terminal L-arginine + H2O → L-arginine + a peptide | cytosol | - | c3320 | -
RXN0-3364: hydrogenase 3 maturation protease | a precursor of large subunit of hydrogenase 3 + H2O → a C terminal 32 amino-acid peptide + a large subunit of hydrogenase 3 | cytosol | - | c3277 | -
RXN0-3461: penicillin-binding protein 7 | peptidoglycan D-alanyl-DAP crosslink + H2O → peptidoglycan tetrapeptide, glycan chain 1 + peptidoglycan tetrapeptide, glycan chain 2 | cytosol | - | c2665 | -
RXN0-4181: heme-regulated cyclic AMP phosphodiesterase (direct oxygen sensor protein) | cyclic di-3',5'-guanylate + H2O → H+ + 5'-phosphoguanylyl(3'→5')guanosine | cytosol | - | c1918 | -
RXN0-4261: replicative DNA helicase | ATP + H2O + a supercoiled duplex DNA → ADP + phosphate + 2 a single stranded DNA | cytosol | - | (c2047) or (c1840) or (c0070) or (c5026) or (c0883) or (c0181) or (c2047) or (c2721) or (c1099) | -
RXN0-4401: NADH pyrophosphatase | NADH + H2O → AMP + reduced β-nicotinamide D-ribonucleotide + 2 H+ | cytosol | - | c4953 | -
RXN0-5057: lipopolysaccharide heptosyltransferase 1 | α-Kdo-(2->4)-α-Kdo-(2->6)-lipid IVA (E. coli) + ADP-L-glycero-β-D-manno-heptose → H+ + heptosyl-Kdo2-lipid IVA + ADP | cytosol | - | c4447 | -
RXN0-5062: 2'-5' RNA ligase | a 5'-half-tRNA molecule with a 2',3'-cyclic phosphate end + a 3'-half-tRNA molecule with a 5'-OH end ⇌ a ligated tRNA with a 2'-5' linkage | cytosol | - | c0180 | -
RXN0-5101: N-ethylmaleimide reductase | N-ethylmaleimide + NADPH + H+ → N-ethylsuccinimide + NADP+ | cytosol | - | c2043 | -
RXN0-5131: transposase | an insertion sequence element IS30 ⇌ an insertion sequence IS30 with integrated transposon | cytosol | - | (c3640) or (c0233) or (c3663) or (c3662) or (c1262 and c5167 and c0139 and c1521 and c1553) or (c0232 and c0119) or (c3660) or (c3659) or (c4506) or (c0261) or (c0232 and c0119) or (c0232 and c0119) or (c1263 and c0138 and c1520 and c0354 and c1552 and c5168 and c5214) or (c3645 and c3563) or (c0256) or (c3803) or (c3575) or (c0118) or (c2511) or (c0162) or (c5213 and c3594 and c5178) or (c0851) or (c1225) or (c0232 and c0119) or (c3578) or (c5177 and c3596) or (c3617) or (c0118) or (c1262 and c5167 and c0139 and c1521 and c1553) or (c0118) or (c1262 and c5167 and c0139 and c1521 and c1553) or (c1219 and c2497 and c0355) or (c2511) or (c3804) or (c4503 and c0396) or (c2786) or (c5197) or (c5176 and c0349) or (c3616 and c3641) or (c0258 and c0259 and c3615 and c3643) or (c0261) or (c3561) or (c0118) or (c4552 and c3612) or (c0232 and c0119) or (c0257) or (c0118) or (c3560) or (c0232 and c0119) or (c5177 and c3596) or (c2512) or (c4188) or (c3577) or (c0163) | -
RXN0-5189: DNA-3-methyladenine glycosylase 1 | an N3-methyladenine in DNA + H2O → an apurinic site within DNA + 3-methyladenine | cytosol | - | c4367 | -
RXN0-5190: membrane-bound lytic murein transglycosylase D precursor | a peptidoglycan dimer (generic) → a lipid II + GlcNAc-1,6-anhydro-MurNAc-pentapeptide | cytosol | - | (c1643) or (c3551) or (c3081) or (c3255) or (c0248) | -
3.4.16.4-RXN: penicillin-binding protein 4 [includes: D-alanyl-D-alanine carboxypeptidase; D-alanyl-D-alanine-endopeptidase] | a lipid II + H2O → a N-acetylglucosamine--N-acetylmuramyl-(tetrapeptide) pyrophosphoryl-undecaprenol + D-alanine | cytosol | - | (c0924) or (c0722) or (c2538) or (c3939) | -
RXN-14712: peptidoglycan synthetase (penicillin-binding protein 3) | a peptidoglycan + a lipid II → a peptidoglycan + di-trans,octa-cis-undecaprenyl diphosphate | cytosol | - | (c0183) or (c0102) | -
3.2.1.17-RXN: prophage lysozyme | a peptidoglycan + H2O → a N-acetylmuramoyl-pentapeptide-diphosphoundecaprenol + N-Acetyl-D-glucosamine | cytosol | - | c1436 and c3180 | -
3.4.24.32-RXN: probable N-acetylmuramoyl-L-alanine amidase | a peptidoglycan + H2O → ditrans,octacis-undecaprenyldiphospho-N-acetyl-(N-acetylglucosaminyl)muramate + a peptidoglycan pentapeptide | cytosol | - | (c2969) or (c3411) or (c5253) | -
RXN0-5204: peptidase B (aminopeptidase B) | a PepB aminopeptidase substrate + H2O → a proteinogenic amino acid + a peptide | cytosol | - | c3048 | -
RXN0-5205: lead, cadmium, zinc and mercury-transporting ATPase | Zn2+ [cytosol] + ATP [cytosol] + H2O [cytosol] → Zn2+ [extracellular] + ADP [cytosol] + phosphate [cytosol] + H+ [cytosol] | several | - | c4262 | -
RXN0-5234: serine hydroxymethyltransferase | DL-allothreonine → acetaldehyde + glycine | cytosol | - | c3073 | -
RXN0-5330-YEAST: NADH-quinone oxidoreductase | ubiquinone-6 + NADH + H+ → ubiquinol-6 + NAD+ | cytosol | - | (c2829) or (c2825) or (c2826) or (c2819) or (c2828) or (c2822) or (c2821) or (c2827) or (c2823) or (c2818) or (c2824) or (c2817) or (c2820) | -
RXN0-5375: FMN-dependent NADH-azoreductase | 2 H+ + methyl red + 2 NADH → anthranilate + N,N-dimethyl-1,4-phenylenediamine + 2 NAD+ | cytosol | - | c1839 | -
RXN0-5419: ribosomal protein L11 methyltransferase | S-adenosyl-L-methionine + a non-methylated ribosomal protein L11 → a methylated ribosomal protein L11 + S-adenosyl-L-homocysteine | cytosol | - | c4024 | -
RXN0-5462: probable GTPase | GTP + H2O → H+ + GDP + phosphate | cytosol | - | c5248 | -
RXN0-6277: biotin sulfoxide reductase | d-biotin d-sulfoxide + a reduced thioredoxin → biotin + an oxidized thioredoxin + H2O | cytosol | - | c4369 | -
RXN0-6359: putative thiosulfate sulfurtransferase | a sulfurated + hydrogen cyanide → an unsulfurated + thiocyanate + H+ | cytosol | - | (c2158) or (c4202) | -
RXN0-6385: putative thiosulfate sulfurtransferase | thiosulfate + a reduced thioredoxin → an oxidized thioredoxin + sulfite + hydrogen sulfide + H+ | cytosol | - | (c2158) or (c4202) | -
RXN0-6515: ribosomal RNA small subunit methyltransferase C | S-adenosyl-L-methionine + a guanine966 in 16S rRNA → S-adenosyl-L-homocysteine + an N2-methylguanine966 in 16S rRNA + H+ | cytosol | - | (c3842) or (c5450) | -
RXN0-6521: ribonuclease E | RNase E mRNA processing substrate + H2O → RNase E processing product mRNA + an mRNA fragment | cytosol | - | c1353 | -
RXN0-6522: ribonuclease E | a 9S rRNA + 2 H2O → a 5S rRNA + 2 an rRNA fragment | cytosol | - | c1353 | -
RXN0-6523: ribonuclease E | RNase G degradation substrate mRNA + H2O → 2 an mRNA fragment | cytosol | - | c1353 | -
RXN0-6524: exoribonuclease II | RNase II poly-A substrate mRNA + H2O → RNase II substrate with no poly-A tail + AMP | cytosol | - | c1757 | -
RXN0-6525: exoribonuclease II | mutated tRNA + H2O → a nucleoside 5'-monophosphate | cytosol | - | c1757 | -
RXN0-6957: CTP pyrophosphohydrolase | 2-hydroxy-dATP + H2O → 2-hydroxy-dAMP + diphosphate + H+ | cytosol | - | c2160 | -
RXN0-6973: alkanesulfonate monooxygenase | 1-butanesulfonate + dioxygen + FMNH2 → 1-butanal + sulfite + H2O + FMN + 2 H+ | cytosol | - | c1078 | -
RXN-21605: putative aldehyde ferredoxin oxidoreductase | 1-butanal + 2 an oxidized ferredoxin [iron-sulfur] cluster + H2O → butanoate + 3 H+ + 2 a reduced ferredoxin [iron-sulfur] cluster | cytosol | - | c2067 | -
RXN0-6994: 6-phospho-beta-glucosidase | methyl β-D-glucoside 6-phosphate + H2O → β-D-glucose 6-phosphate + methanol | cytosol | - | (c3482) or (c2133) | -
RXN-14189: (catalase-peroxidase (hydroperoxidase I) | methanol + hydrogen peroxide → formaldehyde + 2 H2O | cytosol | - | (c4900) or (c2131) | -
RXN0-7022: murein peptide ligase | UDP-N-acetyl-α-D-muramate + L-alanyl-γ-D-glutamyl-meso-2,6-diaminopimeloyl-D-alanine + ATP → UDP-N-acetylmuramoyl-L-alanyl-γ-D-glutamyl-meso-2,6-diaminopimeloyl-D-alanine + ADP + phosphate + H+ | cytosol | - | c5331 | -
RXN0-7023: ribonuclease R | RNase R degradation substrate RNA + H2O → a nucleoside 5'-monophosphate + a diribonucleotide | cytosol | - | c5263 | -
RXN0-7291: CTP pyrophosphohydrolase | ppGpp + 2 H2O → pGp + 2 phosphate + 2 H+ | cytosol | - | c2160 | -
RXN1G01-46: putative amino acid racemase | L-glutamine ⇌ D-glutamine | cytosol | - | c3537 | -
RXN1G01-65: cyclopropane-fatty-acyl-phospholipid synthase | S-adenosyl-L-methionine + a [phospholipid]-palmitoleate → a [phospholipid]-8-(2-hexylcyclopropyl)octanoate + S-adenosyl-L-homocysteine + H+ | cytosol | - | c2055 | -
RXN1ZN3-9: putative dethiobiotin synthetase | (7R,8S)-diaminononanoate + CO2 → (7R,8S)-8-amino-7-(carboxyamino)nonanoate + 2 H+ | cytosol | - | (c1984) or (c0858) | -
TARTRATE-DECARBOXYLASE-RXN: probable tartrate dehydrogenase/decarboxylase (D-malate dehydrogenase [decarboxylating]) | L-tartrate + H+ ⇌ D-glycerate + CO2 | cytosol | - | c2207 | -
TRANS-RXN-2: potassium-transporting ATPase | ATP [cytosol] + H2O [cytosol] + K+ [extracellular] → ADP [cytosol] + phosphate [cytosol] + H+ [cytosol] + K+ [cytosol] | several | - | (c0782) or (c0783) or (c0781) | -
TRANS-RXN-332: ribose ABC transporter | D-ribose [extracellular] + ATP [cytosol] + H2O [cytosol] → D-ribose [cytosol] + ADP [cytosol] + phosphate [cytosol] + H+ [cytosol] | several | - | (c2683) or (c4677) | -
TRANS-RXN-333: D-galactofuranose ABC transporter | D-galactofuranose [extracellular] + ATP [cytosol] + H2O [cytosol] → D-galactofuranose [cytosol] + ADP [cytosol] + phosphate [cytosol] + H+ [cytosol] | several | - | (c2683) or (c4677) | -
TRANS-RXN-334: D-galactose ABC transporter | D-galactose [extracellular] + ATP [cytosol] + H2O [cytosol] → D-galactose [cytosol] + ADP [cytosol] + phosphate [cytosol] + H+ [cytosol] | several | - | (c2683) or (c4677) | -
TRANS-RXN-424: G protein coupled Fe2+ transport | Fe2+ [extracellular] + GTP [cytosol] + H2O [cytosol] → Fe2+ [cytosol] + GDP [cytosol] + phosphate [cytosol] + H+ [cytosol] | several | - | c4186 | -
RXN0-1483: blue copper oxidase precursor (copper efflux oxidase) | 4 Fe2+ + 4 H+ + dioxygen → 4 Fe3+ + 2 H2O | cytosol | - | (c2321) or (c0152) or (c4107) | -
TRANS-RXN-452: lead, cadmium, zinc and mercury-transporting ATPase | Pb2+ [cytosol] + ATP [cytosol] + H2O [cytosol] → Pb2+ [extracellular] + ADP [cytosol] + phosphate [cytosol] + H+ [cytosol] | several | - | c4262 | -
TRANS-RXN0-491: galactose/methyl galactoside ABC transporter, ATP-binding protein | α-D-galactofuranose [extracellular] + ATP [cytosol] + H2O [cytosol] → α-D-galactofuranose [cytosol] + phosphate [cytosol] + ADP [cytosol] + H+ [cytosol] | several | - | (c2683) or (c4677) | -
TRANS-RXN0-492: galactose/methyl galactoside ABC transporter, ATP-binding protein | β-D-galactofuranose [extracellular] + ATP [cytosol] + H2O [cytosol] → β-D-galactofuranose [cytosol] + ADP [cytosol] + phosphate [cytosol] + H+ [cytosol] | several | - | (c2683) or (c4677) | -
TRNA-GUANINE-N7--METHYLTRANSFERASE-RXN: tRNA (guanine-N(7)-)-methyltransferase | S-adenosyl-L-methionine + a guanine46 in tRNA → an N7-methylguanine46 in tRNA + S-adenosyl-L-homocysteine | cytosol | - | c3547 | -
TRNA-PSEUDOURIDINE-SYNTHASE-I-RXN: ribosomal large subunit pseudouridine synthase A | a uridine38-40 in tRNA → a pseudouridine38-40 in tRNA | cytosol | - | (c3357) or (c3312) or (c3922) or (c0069) or (c2863) | -
TRNA-URACIL-5--METHYLTRANSFERASE-RXN: tRNA (uracil-5)-methyltransferase | S-adenosyl-L-methionine + a uracil54 in tRNA → a 5-methyluracil54 in tRNA + S-adenosyl-L-homocysteine + H+ | cytosol | - | c4928 | -
URKI-RXN: GTP:uridine 5'-phosphotransferase | uridine + GTP → H+ + UMP + GDP | cytosol | - | c2593 | -
2.7.10.1-RXN: tyrosine-protein kinase | ATP + a [protein]-L-tyrosine → a [protein]-L-tyrosine phosphate + H+ + ADP | cytosol | - | c2586 | -
PROTEIN-TYROSINE-PHOSPHATASE-RXN: protein-tyrosine phosphatase | a [protein]-L-tyrosine phosphate + H2O → phosphate + a [protein]-L-tyrosine | cytosol | - | c2587 | -
2.7.7.8-RXN: polyribonucleotide nucleotidyltransferase | a single-stranded RNA + phosphate ⇌ a single-stranded RNA + a nucleoside diphosphate | cytosol | - | c3920 | -
TRNA-NUCLEOTIDYLTRANSFERASE-RXN: ribonuclease PH | a ribonucleic acid + phosphate ⇌ a ribonucleic acid + a nucleoside diphosphate | cytosol | - | c4467 | -
DNA-DIRECTED-RNA-POLYMERASE-RXN: DNA-directed RNA polymerase | a nucleoside triphosphate + a ribonucleic acid ⇌ diphosphate + a ribonucleic acid | cytosol | - | (c4056) or (c4474) or (c4944) or (c4945) | -
POLYNUCLEOTIDE-ADENYLYLTRANSFERASE-RXN: poly(A) polymerase | ATP + a ribonucleic acid → diphosphate + a ribonucleic acid | cytosol | - | c0176 | -
3.1.11.2-RXN: exodeoxyribonuclease III | a [DNA]-3'-hydroxyl + H2O → a [DNA]-3'-hydroxyl + a 2'-deoxyribonucleoside 5'-monophosphate | cytosol | - | c2150 | -
3.1.3.16-RXN: serine/threonine-protein phosphatase 2 | a [protein] (L-serine/L-threonine) phosphate + H2O → a [protein] Ser/Thr + phosphate | cytosol | - | (c3295) or (c2247) | -
PROTEIN-KINASE-RXN: putative serine protein kinase | a [protein] Ser/Thr + ATP → ADP + a [protein] (L-serine/L-threonine) phosphate + H+ | cytosol | - | c2188 | -
3.2.1.1-RXN: alpha-amylase | H2O + starch → maltose + glucose | cytosol | - | (c2342) or (c4392) | -
ALPHA-AMYL-RXN: alpha-amylase | a (1→4)-α-D-glucan + H2O → a (1→4)-α-D-glucan | cytosol | - | (c2342) or (c4392) | -
MALTODEXGLUCOSID-RXN: maltodextrin glucosidase | a (1→4)-α-D-glucan + H2O → a (1→4)-α-D-glucan + D-glucopyranose | cytosol | - | c0513 | -
RXN-7710: 1,4-alpha-glucan branching enzyme | a (1→4)-α-D-glucan → starch | cytosol | - | c4219 | -
RXN-1823: alpha-amylase | starch + H2O → a large-branched glucan | cytosol | - | (c2342) or (c4392) | -
RXN0-5181: alpha-amylase | a (1→4)-α-D-glucan + H2O → a (1→4)-α-D-glucan + maltohexaose | cytosol | - | (c2342) or (c4392) | -
ARYLSULFAT-RXN: arylsulfatase | an aryl sulfate + H2O → a phenol + sulfate + H+ | cytosol | - | (c1927) or (c3930) or (c4719) or (c4601) or (c3559) | -
ARYLSULFATE-SULFOTRANSFERASE-RXN: arylsulfate sulfotransferase | a phenol + an aryl sulfate ⇌ an aryl sulfate + a phenol | cytosol | - | c3785 | -
CHER-RXN: chemotaxis protein methyltransferase | S-adenosyl-L-methionine + a [protein]-α-L-glutamate → a [protein]-L-glutamate-O5-methyl-ester + S-adenosyl-L-homocysteine | cytosol | - | c2299 | -
MCPMETEST-RXN: Chemotaxis response regulator protein-glutamate methylesterase | a [protein]-L-glutamate-O5-methyl-ester + H2O → a [protein]-α-L-glutamate + methanol + H+ | cytosol | - | c2298 | -
DEPHOSICITDEHASE-RXN: dephosphorylation of isocitrate dehydrogenase enzyme | a phosphorylated isocitrate dehydrogenase + H2O → an isocitrate dehydrogenase + phosphate | cytosol | - | c4974 | -
PHOSICITDEHASE-RXN: isocitrate dehydrogenase kinase/phosphatase | an isocitrate dehydrogenase + ATP ⇌ a phosphorylated isocitrate dehydrogenase + ADP | cytosol | - | c4974 | -
HYDROXYLAMINE-REDUCTASE-RXN: hydroxylamine reductase | H+ + a reduced unknown two electron carrier + hydroxylamine → ammonium + H2O + an oxidized unknown electron carrier | cytosol | - | c1006 | -
RXN-7563: D-amino acid dehydrogenase small subunit | D-arginine + H2O + an oxidized unknown electron carrier → 5-guanidino-2-oxopentanoate + ammonium + a reduced unknown two electron carrier | cytosol | - | c1638 | -
RXN-14480: isopentenyl-adenosine A37 tRNA methylthiolase | S-adenosyl-L-methionine + N6-(3-methylbut-2-en-1-yl)-adenosine37 in tRNA + a sulfurated + a reduced unknown two electron carrier → N6-(3-methylbut-2-en-1-yl)-2-thioadenosine37 in tRNA + an unsulfurated + 5'-deoxyadenosine + L-methionine + an oxidized unknown electron carrier + H+ | cytosol | - | (c0800) or (c0747) | -
RXN-14481: isopentenyl-adenosine A37 tRNA methylthiolase | S-adenosyl-L-methionine + N6-(3-methylbut-2-en-1-yl)-2-thioadenosine37 in tRNA → N6-(3-methylbut-2-en-1-yl)-2-(methylsulfanyl)adenosine37 in tRNA + S-adenosyl-L-homocysteine + H+ | cytosol | - | (c0800) or (c0747) | -
RXN0-5063: isopentenyl-adenosine A37 tRNA methylthiolase | 2 S-adenosyl-L-methionine + N6-(3-methylbut-2-en-1-yl)-adenosine37 in tRNA + a sulfurated + a reduced unknown two electron carrier → N6-(3-methylbut-2-en-1-yl)-2-(methylsulfanyl)adenosine37 in tRNA + S-adenosyl-L-homocysteine + an unsulfurated + 5'-deoxyadenosine + L-methionine + an oxidized unknown electron carrier + 2 H+ | cytosol | - | (c0800) or (c0747) | -
SELENOCYSTEINE-LYASE-RXN: cysteine desulfurase (selenocysteine lyase) | L-selenocysteine + a reduced unknown two electron carrier → L-alanine + selenide + an oxidized unknown electron carrier + 2 H+ | cytosol | - | c2075 | -
RXN-14118: deoxycytidine triphosphate deaminase | H+ + CTP + H2O → UTP + ammonium | cytosol | - | c2592 | -
RXN-14325: CTP synthetase | ATP + UTP + ammonium → ADP + phosphate + CTP + 2 H+ | cytosol | - | c3345 | -
RXN-20524: phosphatidate cytidylyltransferase | CTP + a 1-acyl-2-arachidonoyl-sn-glycerol 3-phosphate + H+ → a CDP-1-acyl-2-arachidonoyl-glycerol + diphosphate | cytosol | - | c0212 | -
RXN-21264: anaerobic ribonucleoside-triphosphate reductase | CTP + a reduced thioredoxin → dCTP + an oxidized thioredoxin + H2O | cytosol | - | c5337 | -
RXN0-5515: phosphatidate cytidylyltransferase | CTP + a 2,3,4-saturated 1,2-diacyl-sn-glycerol 3-phosphate + H+ → diphosphate + a CDP-2,3,4-saturated-diacylglycerol | cytosol | - | c0212 | -
TRNA-CYTIDYLYLTRANSFERASE-RXN: multifunctional Cca protein [includes: tRNA nucleotidyltransferase; 2'-nucleotidase; 2',3'-cyclic phosphodiesterase; phosphatase] | a tRNA precursor + 2 CTP + ATP → a tRNA containing a 3' CCA end + 3 diphosphate | cytosol | - | c3806 | -
RXN-21265: anaerobic ribonucleoside-triphosphate reductase | UTP + a reduced thioredoxin → dUTP + an oxidized thioredoxin + H2O | cytosol | - | c5337 | -
RXN0-7378: [protein-PII] uridylyltransferase | PIIPROTEIN-CPLX + UTP → CPLX0-8568 + diphosphate | cytosol | - | c0202 | -
RXN0-801: [protein-PII] uridylyltransferase | PROTEIN-PII2 + UTP → diphosphate + URIDYLYL-PII2 | cytosol | - | c0202 | -
URITRANS-RXN: [protein-PII] uridylyltransferase | a PII protein + UTP ⇌ a uridylylated PII protein + diphosphate | cytosol | - | c0202 | -
RXN-16424: phosphoglucosamine mutase | a phosphorylated phosphoglucosamine mutase + D-glucosamine 6-phosphate ⇌ glucosamine 1,6-diphosphate + a phosphoglucosamine mutase | cytosol | - | c3932 | -
RXN0-7139: phosphoglucosamine mutase | glucosamine 1,6-diphosphate + a phosphoglucosamine mutase ⇌ α-D-glucosamine 1-phosphate + a phosphorylated phosphoglucosamine mutase | cytosol | - | c3932 | -
RXN-17354: multiphosphoryl transfer protein 1 [includes phosphoenolpyruvate-protein phosphotransferase; phosphocarrier protein Hp; fructose-like phosphotransferase enzyme IIA component] | phosphoenolpyruvate + a [PTS enzyme I]-L-histidine → pyruvate + a [PTS enzyme I]-Nπ-phospho-L-histidine | cytosol | - | (c2951) or (c3424) or (c4906) or (c2922) | -
RXN-17355: multiphosphoryl transfer protein 1 [includes phosphoenolpyruvate-protein phosphotransferase; phosphocarrier protein Hp; fructose-like phosphotransferase enzyme IIA component] | an [HPr]-L-histidine + a [PTS enzyme I]-Nπ-phospho-L-histidine → a [PTS enzyme I]-L-histidine + an [HPr protein]-Nπ-phospho-L-histidine | cytosol | - | (c2951) or (c3424) or (c4906) or (c2922) | -
RXN-17391: membrane-bound lytic murein transglycosylase D precursor | a mature peptidoglycan(n) (meso-DAP containing) → a mature peptidoglycan(n) (meso-DAP containing) + GlcNAc-1,6-anhMurNAc-L-Ala-γ-D-Glu-DAP-D-Ala | cytosol | - | (c1643) or (c3384) or (c3551) or (c3081) or (c3255) or (c0248) | -
RXN-17928: RNA 3'-terminal phosphate cyclase | an [RNA]-3'-ribonucleoside-3'-(5'-diphosphoadenosine) → an [RNA]-3'-ribonucleoside-2',3'-cyclophosphate + AMP + H+ | cytosol | - | c4197 | -
RXN-17930: RNA 3'-terminal phosphate cyclase | ATP + an [RNA 3'-phosphate cyclase]-L-histidine → an [RNA 3'-phosphate cyclase]-Nτ-(5'-adenylyl)-L-histidine + diphosphate | cytosol | - | c4197 | -
RXN-17931: RNA 3'-terminal phosphate cyclase | an [RNA 3'-phosphate cyclase]-Nτ-(5'-adenylyl)-L-histidine + an [RNA]-3'-ribonucleoside-3'-phosphate + H+ → an [RNA]-3'-ribonucleoside-3'-(5'-diphosphoadenosine) + an [RNA 3'-phosphate cyclase]-L-histidine | cytosol | - | c4197 | -
RXN-18082: Beta-hexosaminidase | chitin + H2O → chitin + N-Acetyl-D-glucosamine | cytosol | - | c1380 | -
RXN-18702: 3-mercaptopyruvate sulfurtransferase | 2-oxo-3-sulfanylpropanoate + a [3-mercaptopyruvate sulfurtransferase]-L-cysteine → a [3-mercaptopyruvate sulfurtransferase]-S-sulfanyl-L-cysteine + pyruvate | cytosol | - | c3044 | -
RXN-18703: 3-mercaptopyruvate sulfurtransferase | a [3-mercaptopyruvate sulfurtransferase]-S-sulfanyl-L-cysteine + a reduced thioredoxin → a [3-mercaptopyruvate sulfurtransferase]-L-cysteine + hydrogen sulfide + an oxidized thioredoxin | cytosol | - | c3044 | -